gapfilled_cpd00104_c0 (C-CoMP-STC/GEM-mit1002): molybdenum cofactor biosynthesis
Organism: an organism or community that the file does not name
6 reactions and 5 genes.
The model file names no subsystems; reactions are grouped by the subsystem or pathway that their identifiers have in BiGG, VMH, KEGG or MetaCyc, so a group may be only a fragment of its pathway.

1. adenylyltransferase and sulfurtransferase MOCS3 (rxn21729_c0), EC 2.7.7.80
   PPi + Carboxyadenylated-MPT-synthases -> ATP + MPT-Synthases [c0]  (cytosol)
   Genes: 2247

2. thiocarboxylated molybdopterin synthase:cyclic pyranopterin monophosphate sulfurtransferase (rxn24830_c0), EC 2.8.1.12
   Molybdopterin + 2 MPT-Synthases [c0] -> H2O + 8-amino-2,12,12-trihydroxy-4,4a,5a,6,9,10,11,11a,12,12a-decahydro-[1,3,2]dioxaphosphinino[4',5':5,6]pyrano[3,2-g]pteridine 2-oxide + 2 Thiocarboxylated-MPT-synthases  (cytosol)
   Genes: 2243

3. rxn41896_c0, EC 2.8.1.12
   H2O + 8-amino-2,12,12-trihydroxy-4,4a,5a,6,9,10,11,11a,12,12a-decahydro-[1,3,2]dioxaphosphinino[4',5':5,6]pyrano[3,2-g]pteridine 2-oxide + 2 Thiocarboxylated-MPT-synthases <-> 4 H+ + Molybdopterin + 2 C-terminal Gly-Gly residue  (cytosol)
   Genes: 2243

4. rxn45996_c0, EC 4.6.1.17
   H2O + (8S)-3',8-cyclo-7,8-dihydroguanosine 5'-triphosphate <-> PPi + 8-amino-2,12,12-trihydroxy-4,4a,5a,6,9,10,11,11a,12,12a-decahydro-[1,3,2]dioxaphosphinino[4',5':5,6]pyrano[3,2-g]pteridine 2-oxide  (cytosol)
   Genes: 2245

5. rxn45425_c0, EC 4.1.99.22
   S-Adenosyl-L-methionine + GTP + A(H2) <-> L-Methionine + H+ + 5'-Deoxyadenosine + an oxidized electron carrier + (8S)-3',8-cyclo-7,8-dihydroguanosine 5'-triphosphate  (cytosol)
   Genes: 1351

6. adenylyl-molybdopterin:molybdate molybdate transferase (AMP-forming) (rxn16583_c0), EC 2.10.1.1
   H+ + Molybdate + 5'-O-{[({[(5aR,8R,9aR)-2-amino-4-oxo-6-sulfanyl-7-sulfido-3,5,5a,8,9a,10-hexahydro-4H-pyrano[3,2-g]pteridin-8-yl]methoxy}phosphinato)oxy]phosphinato}adenosine -> H2O + AMP + Mo-molybdopterin  (cytosol)
   Genes: 2147

Genes: 2243, 2247, 1351, 2245, 2147